Model Exported from COBRA Toolbox (emilpaulitz/PCM), a genome-scale metabolic model of Arabidopsis thaliana: subsystems with one or two reactions (part 1 of 2)

1. L-glutamate:ferredoxin oxidoreductase (transaminating), EC 1.4.7.1
   alpha-Ketoglutarate, 2-Oxoglutarate + Glutamine + 2 H+, proton + 2 Reduced ferredoxin -> 2 Glutamate + 2 Oxidized ferredoxin  (chloroplast)
   Genes: LOC120081937 or LOC120090125 or lcl_NC_052349.1_prot_XP_038893053.1_1476 or lcl_NC_052349.1_prot_XP_038893061.1_1477 or lcl_NC_052359.1_prot_XP_038903572.1_2783
Subsystem: MetaCyc:L-glutamate biosynthesis V

1. L-glutamate:ferredoxin oxidoreductase (transaminating), EC 1.4.7.1
   alpha-Ketoglutarate, 2-Oxoglutarate + Glutamine + 2 H+, proton + 2 Reduced ferredoxin -> 2 Glutamate + 2 Oxidized ferredoxin  (chloroplast)
   Genes: LOC120081937 or LOC120090125 or lcl_NC_052349.1_prot_XP_038893053.1_1476 or lcl_NC_052349.1_prot_XP_038893061.1_1477 or lcl_NC_052359.1_prot_XP_038903572.1_2783
2. Gln synthetase, EC 6.3.1.2
   Adenosine 5-triphosphate + Ammonia + Glutamate -> Adenosine 5-diphosphate + Orthophosphate + Glutamine + H+, proton  (chloroplast)
   Genes: LOC120091265 or lcl_NC_052349.1_prot_XP_038878082.1_1941 or lcl_NC_052349.1_prot_XP_038905150.1_872 or lcl_NC_052349.1_prot_XP_038905157.1_873 or lcl_NC_052357.1_prot_XP_038899921.1_739 or lcl_NC_052360.1_prot_XP_038876259.1_1267
Subsystem: MetaCyc:ammonia assimilation cycle II

1. L-glutamate:ferredoxin oxidoreductase (transaminating), EC 1.4.7.1
   alpha-Ketoglutarate, 2-Oxoglutarate + Glutamine + 2 H+, proton + 2 Reduced ferredoxin -> 2 Glutamate + 2 Oxidized ferredoxin  (chloroplast)
   Genes: LOC120081937 or LOC120090125 or lcl_NC_052349.1_prot_XP_038893053.1_1476 or lcl_NC_052349.1_prot_XP_038893061.1_1477 or lcl_NC_052359.1_prot_XP_038903572.1_2783
2. Gln synthetase, EC 6.3.1.2
   Adenosine 5-triphosphate + Ammonia + Glutamate -> Adenosine 5-diphosphate + Orthophosphate + Glutamine + H+, proton  (chloroplast)
   Genes: LOC120091265 or lcl_NC_052349.1_prot_XP_038878082.1_1941 or lcl_NC_052349.1_prot_XP_038905150.1_872 or lcl_NC_052349.1_prot_XP_038905157.1_873 or lcl_NC_052357.1_prot_XP_038899921.1_739 or lcl_NC_052360.1_prot_XP_038876259.1_1267
Subsystem: MetaCyc:glutamate-glutamine shuttle

1. L-glutamate:NAD+ oxidoreductase (transaminating), EC 1.4.1.14
   Nicotinamide adenine dinucleotide - reduced + alpha-Ketoglutarate, 2-Oxoglutarate + Glutamine + H+, proton -> Nicotinamide adenine dinucleotide + 2 Glutamate  (chloroplast)
   Genes: lcl_NC_052349.1_prot_XP_038893053.1_1476 or lcl_NC_052349.1_prot_XP_038893061.1_1477
Subsystem: MetaCyc:L-glutamate biosynthesis IV

1. L-glutamate:NAD+ oxidoreductase (transaminating), EC 1.4.1.14
   Nicotinamide adenine dinucleotide - reduced + alpha-Ketoglutarate, 2-Oxoglutarate + Glutamine + H+, proton -> Nicotinamide adenine dinucleotide + 2 Glutamate  (chloroplast)
   Genes: lcl_NC_052349.1_prot_XP_038893053.1_1476 or lcl_NC_052349.1_prot_XP_038893061.1_1477
2. Gln synthetase, EC 6.3.1.2
   Adenosine 5-triphosphate + Ammonia + Glutamate -> Adenosine 5-diphosphate + Orthophosphate + Glutamine + H+, proton  (chloroplast)
   Genes: LOC120091265 or lcl_NC_052349.1_prot_XP_038878082.1_1941 or lcl_NC_052349.1_prot_XP_038905150.1_872 or lcl_NC_052349.1_prot_XP_038905157.1_873 or lcl_NC_052357.1_prot_XP_038899921.1_739 or lcl_NC_052360.1_prot_XP_038876259.1_1267
Subsystem: MetaCyc:ammonia assimilation cycle I

1. glutathione:NADP+ oxidoreductase, EC 1.8.1.7
   Nicotinamide adenine dinucleotide phosphate - reduced + H+, proton + Glutathione disulfide -> Nicotinamide adenine dinucleotide phosphate + 2 Glutathione  (chloroplast)
   Genes: LOC120086855 or lcl_NC_052357.1_prot_XP_038899601.1_1126
2. glutathione:hydrogen-peroxide oxidoreductase, EC 1.11.1.9
   Hydrogen peroxide + 2 Glutathione -> 2 H2O, water + Glutathione disulfide  (chloroplast)
   Genes: GPX7 [At4g31870]
   Note: Imported from aragem model, gpr from Uniprot
Subsystem: MetaCyc:glutathione-peroxide redox reactions

1. acetaldehyde:NAD+ oxidoreductase, EC 1.2.1.3, 1.2.1.5
   H2O, water + Nicotinamide adenine dinucleotide + Acetaldehyde -> Nicotinamide adenine dinucleotide - reduced + Acetate + 2 H+, proton  (chloroplast)
   Genes: ALDH3I1 [At4g34240]
   Note: Imported from aragem model, gpr from Uniprot
2. Acetate:CoA ligase (AMP-forming), EC 6.2.1.1
   Adenosine 5-triphosphate + Coenzyme A + Acetate -> Diphosphate, Pyrophosphate + Adenosine 5-monophosphate + [FA0705] CoA 2:0 [Acetyl coenzyme A]  (chloroplast)
   Genes: lcl_NC_052349.1_prot_XP_038899318.1_1840 or lcl_NC_052349.1_prot_XP_038899326.1_1841
Subsystem: MetaCyc:ethanol degradation II

1. L-glutamine amidohydrolase, EC 1.4.7.1, 2.6.1.85, 6.3.4.2, 6.3.5.5
   H2O, water + Glutamine -> Ammonia + Glutamate  (chloroplast)
   Genes: lcl_NC_052349.1_prot_XP_038893053.1_1476 or lcl_NC_052349.1_prot_XP_038893061.1_1477 or lcl_NC_052359.1_prot_XP_038903572.1_2783
Subsystem: MetaCyc:L-glutamine degradation I

1. L-alanine:2-oxoglutarate aminotransferase, EC 2.6.1.2
   alpha-Ketoglutarate, 2-Oxoglutarate + L-Alanine <-> Pyruvate + Glutamate  (chloroplast)
   Genes: lcl_NC_052349.1_prot_XP_038897972.1_2830 or lcl_NC_052352.1_prot_XP_038886761.1_675 or lcl_NC_052352.1_prot_XP_038886762.1_677 or lcl_NC_052352.1_prot_XP_038886763.1_676 or lcl_NC_052355.1_prot_XP_038892672.1_1773 or lcl_NC_052355.1_prot_XP_038892673.1_1774 or lcl_NC_052355.1_prot_XP_038892675.1_1775 or lcl_NC_052355.1_prot_XP_038893048.1_1777 or lcl_NC_052357.1_prot_XP_038899959.1_263
Subsystem: MetaCyc:L-alanine biosynthesis II

1. L-alanine:2-oxoglutarate aminotransferase, EC 2.6.1.2
   alpha-Ketoglutarate, 2-Oxoglutarate + L-Alanine <-> Pyruvate + Glutamate  (chloroplast)
   Genes: lcl_NC_052349.1_prot_XP_038897972.1_2830 or lcl_NC_052352.1_prot_XP_038886761.1_675 or lcl_NC_052352.1_prot_XP_038886762.1_677 or lcl_NC_052352.1_prot_XP_038886763.1_676 or lcl_NC_052355.1_prot_XP_038892672.1_1773 or lcl_NC_052355.1_prot_XP_038892673.1_1774 or lcl_NC_052355.1_prot_XP_038892675.1_1775 or lcl_NC_052355.1_prot_XP_038893048.1_1777 or lcl_NC_052357.1_prot_XP_038899959.1_263
2. L-glutamate:NAD+ oxidoreductase (deaminating), EC 1.4.1.14, 1.4.1.2, 1.4.1.3
   H2O, water + Nicotinamide adenine dinucleotide + Glutamate <-> Nicotinamide adenine dinucleotide - reduced + Ammonia + alpha-Ketoglutarate, 2-Oxoglutarate + H+, proton  (chloroplast)
   Genes: GLT1 [At5g53460]
   Note: Imported from aragem model, gpr from Uniprot
Subsystem: MetaCyc:L-alanine degradation II (to D-lactate)

1. L-alanine:2-oxoglutarate aminotransferase, EC 2.6.1.2
   alpha-Ketoglutarate, 2-Oxoglutarate + L-Alanine <-> Pyruvate + Glutamate  (chloroplast)
   Genes: lcl_NC_052349.1_prot_XP_038897972.1_2830 or lcl_NC_052352.1_prot_XP_038886761.1_675 or lcl_NC_052352.1_prot_XP_038886762.1_677 or lcl_NC_052352.1_prot_XP_038886763.1_676 or lcl_NC_052355.1_prot_XP_038892672.1_1773 or lcl_NC_052355.1_prot_XP_038892673.1_1774 or lcl_NC_052355.1_prot_XP_038892675.1_1775 or lcl_NC_052355.1_prot_XP_038893048.1_1777 or lcl_NC_052357.1_prot_XP_038899959.1_263
Subsystem: MetaCyc:L-alanine degradation III

1. superoxide:superoxide oxidoreductase, EC 1.15.1.1
   2 H+, proton + 2 Superoxide <-> O2, oxygen + Hydrogen peroxide  (chloroplast)
   Genes: LOC120088776
2. hydrogen-peroxide:hydrogen-peroxide oxidoreductase, EC 1.11.1.21, 1.11.1.6
   2 Hydrogen peroxide -> 2 H2O, water + O2, oxygen  (chloroplast)
   Note: Imported from aragem model, gpr from Uniprot
Subsystem: MetaCyc:superoxide radicals degradation

1. (S)-malate:NAD+ oxidoreductase, EC 1.1.1.37
   Nicotinamide adenine dinucleotide + Malate <-> Nicotinamide adenine dinucleotide - reduced + Oxaloacetate + H+, proton  (chloroplast)
   Genes: LOC120071589
Subsystem: MetaCyc:malate-oxaloacetate shuttle I

1. (S)-malate:NAD+ oxidoreductase, EC 1.1.1.37
   Nicotinamide adenine dinucleotide + Malate <-> Nicotinamide adenine dinucleotide - reduced + Oxaloacetate + H+, proton  (chloroplast)
   Genes: LOC120071589
2. (S)-malate:NADP+ oxidoreductase, EC 1.1.1.82
   Nicotinamide adenine dinucleotide phosphate + Malate <-> Nicotinamide adenine dinucleotide phosphate - reduced + Oxaloacetate + H+, proton  (chloroplast)
   Genes: LOC120081316 or lcl_NC_052355.1_prot_XP_038891999.1_760
Subsystem: MetaCyc:malate-oxaloacetate shuttle II

1. L-Aspartate:2-oxoglutarate aminotransferase, EC 2.6.1.1
   alpha-Ketoglutarate, 2-Oxoglutarate + Aspartate <-> Glutamate + Oxaloacetate  (chloroplast)
   Genes: LOC120070262 or LOC120073366 or LOC120074959 or lcl_NC_052352.1_prot_XP_038883998.1_34 or lcl_NC_052352.1_prot_XP_038883999.1_33
Subsystem: MetaCyc:L-aspartate biosynthesis

1. L-Aspartate:2-oxoglutarate aminotransferase, EC 2.6.1.1
   alpha-Ketoglutarate, 2-Oxoglutarate + Aspartate <-> Glutamate + Oxaloacetate  (chloroplast)
   Genes: LOC120070262 or LOC120073366 or LOC120074959 or lcl_NC_052352.1_prot_XP_038883998.1_34 or lcl_NC_052352.1_prot_XP_038883999.1_33
Subsystem: MetaCyc:L-aspartate degradation I

1. ATP:L-aspartate 4-phosphotransferase, EC 2.7.2.4
   Adenosine 5-triphosphate + Aspartate -> Adenosine 5-diphosphate + Aspartyl-4-phosphate  (chloroplast)
   Genes: LOC120067707 or LOC120079677 or lcl_NC_052360.1_prot_XP_038875179.1_1079 or lcl_NC_052360.1_prot_XP_038875180.1_1080
2. L-Aspartate-4-semialdehyde:NADP+ oxidoreductase (phosphorylating), EC 1.2.1.11
   Nicotinamide adenine dinucleotide phosphate + Orthophosphate + Aspartate 4-semialdehyde <-> Nicotinamide adenine dinucleotide phosphate - reduced + H+, proton + Aspartyl-4-phosphate  (chloroplast)
   Genes: LOC120080826
Subsystem: MetaCyc:L-homoserine biosynthesis

1. L-Phenylalanine:2-oxoglutarate aminotransferase, EC 2.6.1.1, 2.6.1.9
   alpha-Ketoglutarate, 2-Oxoglutarate + Phenylalanine <-> Glutamate + Phenylpyruvate  (chloroplast)
   Genes: lcl_NC_052352.1_prot_XP_038883998.1_34 or lcl_NC_052352.1_prot_XP_038883999.1_33
Subsystem: MetaCyc:L-phenylalanine degradation III

1. sn-Glycerol-3-phosphate:NAD+ 2-oxidoreductase, EC 1.1.1.8
   Nicotinamide adenine dinucleotide - reduced + H+, proton + Dihydroxyacetone phosphate -> Nicotinamide adenine dinucleotide + sn-Glycerol 3-phosphate  (chloroplast)
   Genes: lcl_NC_052355.1_prot_XP_038893108.1_446
Subsystem: MetaCyc:glycerol-3-phosphate shuttle

1. L-glutamate:L-cysteine gamma-ligase (ADP-forming), EC 6.3.2.2
   Adenosine 5-triphosphate + Glutamate + Cysteine -> Adenosine 5-diphosphate + Orthophosphate + gamma-L-Glutamyl-L-cysteine  (chloroplast)
   Genes: LOC120067689
2. gamma-L-glutamyl-L-cysteine:glycine ligase (ADP-forming), EC 6.3.2.3
   Adenosine 5-triphosphate + Glycine + gamma-L-Glutamyl-L-cysteine -> Adenosine 5-diphosphate + Orthophosphate + Glutathione + 2 H+, proton  (chloroplast)
   Genes: GSH2 [At5g27380]
   Note: Imported from aragem model, gpr from Uniprot
Subsystem: MetaCyc:glutathione biosynthesis

1. O3-acetyl-L-serine:hydrogen-sulfide 2-amino-2-carboxyethyltransferase;, EC 2.5.1.47
   Hydrosulfide + O-Acetyl-L-serine -> Acetate + Cysteine  (chloroplast)
   Genes: LOC120081312 or LOC120089862 or lcl_NC_052355.1_prot_XP_038891996.1_1942 or lcl_NC_052355.1_prot_XP_038891997.1_1943
Subsystem: MetaCyc:L-cysteine biosynthesis I

1. Propanoate:CoA ligase (AMP-forming), EC 6.2.1.1
   Adenosine 5-triphosphate + Coenzyme A + 4 H+, proton + Propanoate -> Diphosphate, Pyrophosphate + Adenosine 5-monophosphate + Propanoyl-CoA  (chloroplast)
   Genes: lcl_NC_052349.1_prot_XP_038899318.1_1840 or lcl_NC_052349.1_prot_XP_038899326.1_1841
Subsystem: MetaCyc:beta-alanine biosynthesis II

1. L-Leucine:2-oxoglutarate aminotransferase, EC 2.6.1.42
   alpha-Ketoglutarate, 2-Oxoglutarate + L-Leucine <-> Glutamate + 4-Methyl-2-oxopentanoate  (chloroplast)
   Genes: LOC120073149 or LOC120075071
Subsystem: MetaCyc:L-leucine degradation I

1. isopentenyl-diphosphate Delta3-Delta2-isomerase, EC 5.3.3.2
   [PR0101] Isopentenyl_diphosphate <-> Dimethylallyl_diphosphate  (chloroplast)
   Genes: LOC120080181 or lcl_NC_052350.1_prot_XP_038880396.1_1304
Subsystem: MetaCyc:mevalonate pathway I (eukaryotes and bacteria)

1. Ferredoxin:NADP+ oxidoreductase, EC 1.18.1.2
   Nicotinamide adenine dinucleotide phosphate + H+, proton + 2 Reduced ferredoxin <-> Nicotinamide adenine dinucleotide phosphate - reduced + 2 Oxidized ferredoxin  (chloroplast)
   Genes: FNR2 [At1g20020] and FNR1 [At5g66190]
Subsystem: MetaCyc:photosynthesis light reactions I (plastocyanin)

1. L-Valine:2-oxoglutarate aminotransferase, EC 2.6.1.42
   alpha-Ketoglutarate, 2-Oxoglutarate + L-Valine <-> Glutamate + 3-Methyl-2-oxobutanoate  (chloroplast)
   Genes: LOC120073149 or LOC120075071
Subsystem: MetaCyc:L-valine degradation I

1. prephenate hydro-lyase (decarboxylating; phenylpyruvate-forming), EC 4.2.1.91, 4.2.1.51
   H+, proton + Prephenate <-> H2O, water + CO2, carbon dioxide + Phenylpyruvate  (chloroplast)
   Genes: lcl_NC_052356.1_prot_XP_038895506.1_83 or lcl_NC_052358.1_prot_XP_038902122.1_86
Subsystem: MetaCyc:L-phenylalanine biosynthesis III (cytosolic, plants)

1. ATP:carbamate phosphotransferase, EC 6.3.5.5
   Adenosine 5-triphosphate + Carbamate <-> Adenosine 5-diphosphate + H+, proton + Carbamoyl phosphate  (chloroplast)
   Genes: lcl_NC_052357.1_prot_XP_038899248.1_1839
2. Carbamoyl-phosphate:L-ornithine carbamoyltransferase, EC 2.1.3.3
   L-Ornithine + Carbamoyl phosphate <-> Orthophosphate + L-Citrulline  (chloroplast)
   Genes: LOC120086832
Subsystem: MetaCyc:L-citrulline degradation

1. CBP synthase, EC 6.3.5.5
   H2O, water + 2 Adenosine 5-triphosphate + Glutamine + Bicarbonate -> 2 Adenosine 5-diphosphate + Orthophosphate + Glutamate + 2 H+, proton + Carbamoyl phosphate  (chloroplast)
   Genes: lcl_NC_052357.1_prot_XP_038899248.1_1839 and CARA [At3g27740]
2. carbamoyl-phosphate:L-aspartate carbamoyltransferase, EC 2.1.3.2
   Aspartate + Carbamoyl phosphate -> Orthophosphate + H+, proton + N-Carbamoyl-L-aspartate  (chloroplast)
   Genes: lcl_NC_052359.1_prot_XP_038905711.1_591
Subsystem: MetaCyc:UMP biosynthesis I

1. H-Ser kinase, EC 2.7.1.39
   Adenosine 5-triphosphate + Homoserine -> Adenosine 5-diphosphate + H+, proton + O-Phosphohomoserine  (chloroplast)
   Genes: LOC120078761
2. O-phospho-L-homoserine phosphate-lyase (adding water;L-threonine-forming), EC 4.2.3.1
   H2O, water + O-Phosphohomoserine -> Orthophosphate + L-Threonine  (chloroplast)
   Genes: LOC120071043 or LOC120080415 or lcl_NC_052350.1_prot_XP_038878968.1_1844
Subsystem: MetaCyc:L-threonine biosynthesis

1. malonyl-CoA:[acyl-carrier-protein] S-malonyltransferase, EC 2.3.1.39, 2.3.1.85, 2.3.1.86, 2.3.1.-
   [FA0705] CoA 3:1;O2 [Malonyl-Coenzyme A] + holo-[acyl-carrier-protein] <-> Coenzyme A + Malonyl-acyl-carrier-protein  (chloroplast)
   Genes: lcl_NC_052356.1_prot_XP_038893532.1_435
Subsystem: Fatty acid metabolism

1. Phosphoenolpyruvate:D-erythrose-4-phosphate C-(1-carboxyvinyl)transferase (phosphate hydrolysing, 2-carboxy-2-oxoethyl-forming), EC 2.5.1.54
   H2O, water + Phosphoenolpyruvate + Erythrose 4-phosphate <-> Orthophosphate + 3-Deoxy-D-arabino-heptulosonate-7-phosphate  (chloroplast)
   Genes: LOC120073064 or LOC120074983 or LOC120078425 or LOC120092026 or lcl_NC_052351.1_prot_XP_038881596.1_1174 or lcl_NC_052352.1_prot_XP_038884038.1_773 or lcl_NC_052353.1_prot_XP_038888627.1_887 or lcl_NC_052359.1_prot_XP_038906146.1_576
2. 2-Dehydro-3-deoxy-D-arabino-heptonate 7-phosphate phosphate-lyase (cyclyzing), EC 4.2.3.4
   3-Deoxy-D-arabino-heptulosonate-7-phosphate -> Orthophosphate + 3-Dehydroquinate  (chloroplast)
Subsystem: MetaCyc:3-dehydroquinate biosynthesis I

1. L-Isoleucine:2-oxoglutarate aminotransferase, EC 2.6.1.42
   alpha-Ketoglutarate, 2-Oxoglutarate + H+, proton + L-Isoleucine <-> Glutamate + (S)-3-Methyl-2-oxopentanoic acid  (chloroplast)
   Genes: LOC120073149 or LOC120075071
Subsystem: MetaCyc:L-isoleucine degradation I

1. alpha-D-Glucose 6-phosphate ketol-isomerase, EC 5.3.1.9
   alpha-D-Glucose 6-phosphate <-> D-Fructose 6-phosphate  (chloroplast)
   Genes: LOC120075958 or lcl_NC_052352.1_prot_XP_038885647.1_913
Subsystem: MetaCyc:UDP-N-acetyl-D-glucosamine biosynthesis II

1. alpha-D-Glucose 6-phosphate ketol-isomerase, EC 5.3.1.9
   alpha-D-Glucose 6-phosphate <-> D-Fructose 6-phosphate  (chloroplast)
   Genes: LOC120075958 or lcl_NC_052352.1_prot_XP_038885647.1_913
Subsystem: MetaCyc:sucrose degradation III (sucrose invertase)

1. 3-dehydroquinate hydro-lyase, EC 4.2.1.10
   3-Dehydroquinate <-> H2O, water + 3-Dehydroshikimate  (chloroplast)
Subsystem: MetaCyc:gallate biosynthesis

1. (spontaneous)
   L-glutamic <-> H2O, water + H+, proton + (S)-1-pyrroline-5-carboxylate  (chloroplast)
2. L-ornithine:2-oxo-acid aminotransferase, EC 2.6.1.13
   alpha-Ketoglutarate, 2-Oxoglutarate + L-Ornithine + H+, proton <-> Glutamate + L-glutamic  (chloroplast)
   Genes: GRMZM2G119583_T02.CDS or GRMZM2G119583_T01.CDS or GRMZM2G005973_T01.CDS
   Note: Evidence and GPR from Uniprot or BRENDA
Subsystem: MetaCyc:L-proline biosynthesis III (from L-ornithine)

1. (spontaneous)
   L-glutamic <-> H2O, water + H+, proton + (S)-1-pyrroline-5-carboxylate  (chloroplast)
Subsystem: MetaCyc:L-proline degradation I

1. O3-Acetyl-L-serine acetate-lyase (adding hydrogen sulfide), EC 2.5.1.47
   O-Acetyl-L-serine + Hydrogen selenide -> Acetate + H+, proton + L-Selenocysteine  (chloroplast)
   Genes: LOC120081312 or LOC120089862 or lcl_NC_052355.1_prot_XP_038891996.1_1942 or lcl_NC_052355.1_prot_XP_038891997.1_1943
2. selenocystathionine L-homocysteine-lyase (deaminating), EC 4.4.1.13
   H2O, water + L-Selenocystathionine -> Ammonia + Pyruvate + Selenohomocysteine  (chloroplast)
   Genes: CBL [At3g57050]
Subsystem: MetaCyc:seleno-amino acid biosynthesis (plants)

1. carotenoid beta-end group lyase (decyclizing), EC 5.5.1.19
   Lycopene -> gamma-carotene  (chloroplast)
   Genes: lcl_NC_052351.1_prot_XP_038882520.1_2443
2. carotenoid beta-end group lyase (decyclizing), EC 5.5.1.19
   gamma-carotene -> beta-Carotene  (chloroplast)
   Genes: lcl_NC_052351.1_prot_XP_038882520.1_2443
Subsystem: MetaCyc:beta-carotene biosynthesis

1. zeaxanthin,NADH:oxygen oxidoreductase, EC 1.14.15.21
   O2, oxygen + 2 H+, proton + 2 Reduced ferredoxin + Zeaxanthin -> H2O, water + 2 Oxidized ferredoxin + Antheraxanthin  (chloroplast)
   Genes: LOC120088239
2. zeaxanthin,NADH:oxygen oxidoreductase, EC 1.14.15.21
   O2, oxygen + 2 H+, proton + 2 Reduced ferredoxin + Antheraxanthin -> H2O, water + 2 Oxidized ferredoxin + Violaxanthin  (chloroplast)
   Genes: LOC120088239
Subsystem: MetaCyc:violaxanthin, antheraxanthin and zeaxanthin interconversion

1. violaxanthin-neoxanthin isomerase (epoxide-opening), EC 5.3.99.9
   Violaxanthin <-> neoxanthin  (chloroplast)
2. rxn04758, EC 1.14.15.24
   neoxanthin <-> 9'-cis-Neoxanthin  (chloroplast)
Subsystem: MetaCyc:neoxanthin biosynthesis

1. 9'-cis-Neoxanthin:9-cis-epoxycarotenoid dioxygenase, EC 1.13.11.51
   O2, oxygen + 9'-cis-Neoxanthin <-> Xanthoxin + C25-Allenic-apo-aldehyde  (chloroplast)
   Genes: LOC120070234
Subsystem: MetaCyc:abscisic acid biosynthesis

1. Phosphoglucomutase, EC 5.4.2.2
   beta-D-glucose 6-phosphate <-> Glucose 1-phosphate  (chloroplast)
   Genes: LOC120092992 or lcl_NC_052360.1_prot_XP_038906558.1_923 or lcl_NC_052360.1_prot_XP_038906559.1_924 or lcl_NC_052360.1_prot_XP_038907206.1_744
2. alpha-D-glucose 1,6-phosphomutase, EC 5.4.2.2
   2 H+, proton + Glucose 1-phosphate <-> D-Glucose 6-phosphate  (chloroplast)
   Genes: LOC120092992 or lcl_NC_052360.1_prot_XP_038907206.1_744
Subsystem: MetaCyc:GDP-alpha-D-glucose biosynthesis

1. Phosphoglucomutase, EC 5.4.2.2
   beta-D-glucose 6-phosphate <-> Glucose 1-phosphate  (chloroplast)
   Genes: LOC120092992 or lcl_NC_052360.1_prot_XP_038906558.1_923 or lcl_NC_052360.1_prot_XP_038906559.1_924 or lcl_NC_052360.1_prot_XP_038907206.1_744
2. alpha-D-glucose 1,6-phosphomutase, EC 5.4.2.2
   2 H+, proton + Glucose 1-phosphate <-> D-Glucose 6-phosphate  (chloroplast)
   Genes: LOC120092992 or lcl_NC_052360.1_prot_XP_038907206.1_744
Subsystem: MetaCyc:UDP-alpha-D-glucose biosynthesis

1. Phosphoglucomutase, EC 5.4.2.2
   beta-D-glucose 6-phosphate <-> Glucose 1-phosphate  (chloroplast)
   Genes: LOC120092992 or lcl_NC_052360.1_prot_XP_038906558.1_923 or lcl_NC_052360.1_prot_XP_038906559.1_924 or lcl_NC_052360.1_prot_XP_038907206.1_744
2. alpha-D-glucose 1,6-phosphomutase, EC 5.4.2.2
   2 H+, proton + Glucose 1-phosphate <-> D-Glucose 6-phosphate  (chloroplast)
   Genes: LOC120092992 or lcl_NC_052360.1_prot_XP_038907206.1_744
Subsystem: MetaCyc:dTDP-beta-L-rhamnose biosynthesis

1. L-ascorbate peroxidase, EC 1.11.1.11
   Hydrogen peroxide + 2 Ascorbate -> 2 H2O, water + 2 Monodehydroascorbate  (chloroplast)
   Genes: LOC120076694
Subsystem: MetaCyc:ascorbate glutathione cycle

1. carbonate hydro-lyase (carbon-dioxide-forming), EC 4.2.1.1
   H+, proton + Bicarbonate <-> H2O, water + CO2, carbon dioxide  (chloroplast)
   Genes: LOC120089774
Subsystem: MetaCyc:CO2 fixation into oxaloacetate (anaplerotic)

1. carbonate hydro-lyase (carbon-dioxide-forming), EC 4.2.1.1
   H+, proton + Bicarbonate <-> H2O, water + CO2, carbon dioxide  (chloroplast)
   Genes: LOC120089774
Subsystem: MetaCyc:cyanate degradation

1. ATP sulfurylase, EC 2.7.7.4
   Adenosine 5-triphosphate + Sulfate + H+, proton -> Diphosphate, Pyrophosphate + Adenosine 5-phosphosulfate  (chloroplast)
   Genes: LOC120083574 or LOC120087155 or LOC120092961 or lcl_NC_052349.1_prot_XP_038895326.1_748 or lcl_NC_052357.1_prot_XP_038899984.1_2099
2. ATP:adenylylsulfate 3'-phosphotransferase, EC 2.7.1.25
   Adenosine 5-triphosphate + 3 H+, proton + Adenosine 5-phosphosulfate -> Adenosine 5-diphosphate + 3'-Phosphoadenylyl sulfate  (chloroplast)
   Genes: APK [At2g14750] or APK4 [At5g67520] or AKN2 [At4g39940]
   Note: Imported from aragem model, gpr from Uniprot
Subsystem: MetaCyc:sulfate activation for sulfonation

1. CBP synthase, EC 6.3.5.5
   H2O, water + 2 Adenosine 5-triphosphate + Glutamine + Bicarbonate -> 2 Adenosine 5-diphosphate + Orthophosphate + Glutamate + 2 H+, proton + Carbamoyl phosphate  (chloroplast)
   Genes: lcl_NC_052357.1_prot_XP_038899248.1_1839 and CARA [At3g27740]
Subsystem: UMP synthesis

1. Gln synthetase, EC 6.3.1.2
   Adenosine 5-triphosphate + Ammonia + Glutamate -> Adenosine 5-diphosphate + Orthophosphate + Glutamine + H+, proton  (chloroplast)
   Genes: LOC120091265 or lcl_NC_052349.1_prot_XP_038878082.1_1941 or lcl_NC_052349.1_prot_XP_038905150.1_872 or lcl_NC_052349.1_prot_XP_038905157.1_873 or lcl_NC_052357.1_prot_XP_038899921.1_739 or lcl_NC_052360.1_prot_XP_038876259.1_1267
Subsystem: MetaCyc:L-glutamine biosynthesis I

1. Gln synthetase, EC 6.3.1.2
   Adenosine 5-triphosphate + Ammonia + Glutamate -> Adenosine 5-diphosphate + Orthophosphate + Glutamine + H+, proton  (chloroplast)
   Genes: LOC120091265 or lcl_NC_052349.1_prot_XP_038878082.1_1941 or lcl_NC_052349.1_prot_XP_038905150.1_872 or lcl_NC_052349.1_prot_XP_038905157.1_873 or lcl_NC_052357.1_prot_XP_038899921.1_739 or lcl_NC_052360.1_prot_XP_038876259.1_1267
Subsystem: glutamine synthesis

1. For dehydrogenase, EC 1.2.1.2
   Nicotinamide adenine dinucleotide - reduced + CO2, carbon dioxide <-> Nicotinamide adenine dinucleotide + Formate  (chloroplast)
   Genes: lcl_NC_052359.1_prot_XP_038904948.1_1653
2. For-THF ligase, EC 6.3.4.3
   Adenosine 5-triphosphate + Formate + 5,6,7,8-Tetrahydrofolate -> Adenosine 5-diphosphate + Orthophosphate + 10-Formyltetrahydrofolate  (chloroplast)
   Genes: lcl_NC_052350.1_prot_XP_038879352.1_1628
Subsystem: THF recycling

1. NAD kinase, EC 2.7.1.23
   Adenosine 5-triphosphate + Nicotinamide adenine dinucleotide -> Nicotinamide adenine dinucleotide phosphate + Adenosine 5-diphosphate + H+, proton  (chloroplast)
   Genes: LOC120075438
Subsystem: MetaCyc:NADP biosynthesis

1. NAD kinase, EC 2.7.1.23
   Adenosine 5-triphosphate + Nicotinamide adenine dinucleotide -> Nicotinamide adenine dinucleotide phosphate + Adenosine 5-diphosphate + H+, proton  (chloroplast)
   Genes: LOC120075438
Subsystem: NADP synthesis

1. Fd-NO2 reductase, EC 1.7.7.1
   8 H+, proton + Nitrite + 6 Reduced ferredoxin -> 2 H2O, water + Ammonia + 6 Oxidized ferredoxin  (chloroplast)
   Genes: LOC120084937
Subsystem: MetaCyc:nitrate reduction II (assimilatory)

1. Fd-NO2 reductase, EC 1.7.7.1
   8 H+, proton + Nitrite + 6 Reduced ferredoxin -> 2 H2O, water + Ammonia + 6 Oxidized ferredoxin  (chloroplast)
   Genes: LOC120084937
Subsystem: nitrate assimilation

1. inorganic PPiase, EC 3.6.1.1
   H2O, water + Diphosphate, Pyrophosphate -> 2 Orthophosphate + H+, proton  (chloroplast)
Subsystem: pyrophosphate recycling

1. Quinolinate synthase, EC 2.5.1.72
   Dihydroxyacetone phosphate + iminoaspartate -> 2 H2O, water + Orthophosphate + H+, proton + quinolinate  (chloroplast)
2. quinolinic acid phosphoribosyltransferase, EC 2.4.2.19
   2 H+, proton + 5-Phosphoribosyl 1-pyrophosphate + quinolinate -> CO2, carbon dioxide + Diphosphate, Pyrophosphate + Nicotinic acid ribonucleotide  (chloroplast)
Subsystem: NAD synthesis

1. R5P diphosphokinase, EC 2.7.6.1
   Adenosine 5-triphosphate + D-Ribose 5-phosphate -> Adenosine 5-monophosphate + H+, proton + 5-Phosphoribosyl 1-pyrophosphate  (chloroplast)
   Genes: LOC120092166 or lcl_NC_052359.1_prot_XP_038906323.1_126 or lcl_NC_052359.1_prot_XP_038906324.1_125
Subsystem: PRPP synthesis

1. Pyr dehydrogenase, EC 1.2.4.1
   (R)-N6-lipoyl-L-lysyl-[protein] + 2-(alpha-Hydroxyethyl)thiamine diphosphate -> ThPP, Thiamine pyrophosphate + (R)-N6-(S8-acetyldihydrolipoyl)-L-lysine residue  (chloroplast)
   Genes: LOC120067765 or LOC120083247 or lcl_NC_052356.1_prot_XP_038894848.1_2059 or lcl_NC_052356.1_prot_XP_038894849.1_2060
Subsystem: pyruvate decarboxylation

1. UDPG epimerase, EC 5.1.3.2
   UDP-Glucose <-> UDP-alpha-D-galactose  (chloroplast)
Subsystem: MetaCyc:UDP-alpha-D-galactose biosynthesis

1. UDPG epimerase, EC 5.1.3.2
   UDP-Glucose <-> UDP-alpha-D-galactose  (chloroplast)
Subsystem: UDP-galactose synthesis

1. glycerol 3-phosphate acyltransferase, EC 2.3.1.15
   sn-Glycerol 3-phosphate [chloroplast] + [FA0706] 16:0-acp [Hexadecanoyl-[acyl-carrier-protein]] [chloroplast] -> holo-[acyl-carrier-protein] [chloroplast] + [GP1005] LPA(16:0/0:0) [chloroplastMembrane]
   Evidence: PMID 16774646
2. glycerol 3-phosphate acyltransferase, EC 2.3.1.15
   sn-Glycerol 3-phosphate [chloroplast] + [FA0706] 18:1(9Z)-acp [Oleoyl-(acyl-carrier-protein)] [chloroplast] -> holo-[acyl-carrier-protein] [chloroplast] + [GP1005] LPA(18:1(9Z)/0:0), prokaryotic [chloroplastMembrane]
   Evidence: PMID 16774646
Subsystem: lysophosphatidic acid synthesis, chloroplast

1. 1-acyl-sn-glycerol-3-phosphate acyltransferase, EC 2.3.1.n4
   [FA0706] 16:0-acp [Hexadecanoyl-[acyl-carrier-protein]] [chloroplast] + [GP1005] LPA(16:0/0:0) [chloroplastMembrane] -> holo-[acyl-carrier-protein] [chloroplast] + [GP1001] PA(16:0/16:0) [chloroplastMembrane]
   Evidence: PMID 15169931
2. 1-acyl-sn-glycerol-3-phosphate acyltransferase, EC 2.3.1.n4
   [FA0706] 16:0-acp [Hexadecanoyl-[acyl-carrier-protein]] [chloroplast] + [GP1005] LPA(18:1(9Z)/0:0), prokaryotic [chloroplastMembrane] -> holo-[acyl-carrier-protein] [chloroplast] + [GP1001] PA(18:1(9Z)/16:0), prokaryotic [chloroplastMembrane]
   Evidence: PMID 15169931
Subsystem: phosphatidic acid synthesis, chloroplast

1. CDP-diacylglycerol synthase, EC 2.7.7.41
   Cytidine triphosphate [chloroplast] + H+, proton [chloroplast] + [GP1001] PA(18:1(9Z)/16:0), prokaryotic [chloroplastMembrane] -> Diphosphate, Pyrophosphate [chloroplast] + [GP1301] CDP-DG(18:1(9Z)/16:0), prokaryotic [chloroplastMembrane]
   Genes: LOC120067320
Subsystem: CDP-diacylglycerol synthesis, chloroplast

1. phosphatidylglycerol-phosphate phosphatase, EC 3.1.3.27
   H2O, water [chloroplast] + [GP0501] PGP(18:1(9Z)/16:0), prokaryotic [chloroplastMembrane] -> Orthophosphate [chloroplast] + [GP0401] PG(18:1(9Z)/16:0), prokaryotic [chloroplastMembrane]
Subsystem: phosphatidylglycerol synthesis, chloroplast

1. phosphatidylglycerol-phosphate synthase, EC 2.7.8.5
   sn-Glycerol 3-phosphate [chloroplast] + [GP1301] CDP-DG(18:1(9Z)/16:0), prokaryotic [chloroplastMembrane] -> Cytidine 5-monophosphate [chloroplast] + H+, proton [chloroplast] + [GP0501] PGP(18:1(9Z)/16:0), prokaryotic [chloroplastMembrane]
Subsystem: phosphatidylglycerophosphate synthesis, chloroplast

1. UDP-sulfoquinovose synthase, EC 3.13.1.1
   UDP-Glucose + H+, proton + Sulfite -> H2O, water + UDP-6-sulfoquinovose  (chloroplast)
   Genes: LOC120085881
Subsystem: MetaCyc:sulfoquinovosyl diacylglycerol biosynthesis

1. sulfoquinovosyl transferase, EC 2.4.1.-
   UDP-6-sulfoquinovose [chloroplast] + [GL0201] DG(16:0/18:2(9Z,12Z)), eukaryotic [chloroplastMembrane] -> Uridine diphosphate [chloroplast] + H+, proton [chloroplast] + [GL0501] SQDG(16:0/18:2(9Z,12Z)), eukaryotic [chloroplastMembrane]
Subsystem: sulfolipid synthesis, eukaryotic pathway

1. heat Inducible Lipase, EC 3.1.1.-
   H2O, water [chloroplast] + [GL0501] MGDG(18:3(9Z,12Z,15Z)/16:2(7Z,10Z)), prokaryotic [chloroplastMembrane] -> H+, proton [chloroplast] + [FA0101] FA 18:3(9Z,12Z,15Z) [chloroplastMembrane] + [GL0401] MGMG(0:0/16:2(7Z,10Z)) [chloroplast]
Subsystem: lipid remodeling, heat shock stress

1. Allene oxide synthase, EC 4.2.1.92
   [FA0200] FA 18:3;O2 [(9Z,11E,15Z)-(13S)-Hydroperoxyoctadeca-9,11,15-trienoate] [chloroplastMembrane] -> H2O, water [chloroplast] + [FA0200] FA 18:4;O [(9Z)-(13S)-12,13-Epoxyoctadeca-9,11,15-trienoate] [chloroplastMembrane]
   Genes: LOC120075720
2. Allene oxide cyclase, EC 5.3.99.6
   [FA0200] FA 18:4;O [(9Z)-(13S)-12,13-Epoxyoctadeca-9,11,15-trienoate] -> [FA0201] FA 18:4;O [(15Z)-12-Oxophyto-10,15-dienoate]  (chloroplastMembrane)
   Genes: LOC120092575
Subsystem: MetaCyc:jasmonic acid biosynthesis

1. Allene oxide synthase, EC 4.2.1.92
   [FA0200] FA 18:3;O2 [(9Z,11E,15Z)-(13S)-Hydroperoxyoctadeca-9,11,15-trienoate] [chloroplastMembrane] -> H2O, water [chloroplast] + [FA0200] FA 18:4;O [(9Z)-(13S)-12,13-Epoxyoctadeca-9,11,15-trienoate] [chloroplastMembrane]
   Genes: LOC120075720
2. Allene oxide cyclase, EC 5.3.99.6
   [FA0200] FA 18:4;O [(9Z)-(13S)-12,13-Epoxyoctadeca-9,11,15-trienoate] -> [FA0201] FA 18:4;O [(15Z)-12-Oxophyto-10,15-dienoate]  (chloroplastMembrane)
   Genes: LOC120092575
Subsystem: oxylipin metabolism

1. dimethylallyltranstransferase_d0, EC 2.5.1.1
   [PR0101] Isopentenyl_diphosphate + Dimethylallyl_diphosphate -> Diphosphate, Pyrophosphate + Geranyl_diphosphate  (chloroplast)
   Genes: LOC120074226 or LOC120088541
Subsystem: MetaCyc:geranyl diphosphate biosynthesis

1. dimethylallyltranstransferase_d0, EC 2.5.1.1
   [PR0101] Isopentenyl_diphosphate + Dimethylallyl_diphosphate -> Diphosphate, Pyrophosphate + Geranyl_diphosphate  (chloroplast)
   Genes: LOC120074226 or LOC120088541
2. (2E,6E)-farnesyl diphosphate synthase, EC 2.5.1.10
   [PR0101] Isopentenyl_diphosphate + Geranyl_diphosphate -> Diphosphate, Pyrophosphate + [PR010301] trans_trans-Farnesyl_diphosphate  (chloroplast)
Subsystem: MetaCyc:trans, trans-farnesyl diphosphate biosynthesis

1. (2E,6E)-farnesyl diphosphate synthase, EC 2.5.1.10
   [PR0101] Isopentenyl_diphosphate + Geranyl_diphosphate -> Diphosphate, Pyrophosphate + [PR010301] trans_trans-Farnesyl_diphosphate  (chloroplast)
Subsystem: MetaCyc:polyisoprenoid biosynthesis

1. geranylgeranyl pyrophosphate synthetase d0, EC 2.5.1.29
   [PR0101] Isopentenyl_diphosphate + [PR010301] trans_trans-Farnesyl_diphosphate <-> Diphosphate, Pyrophosphate + Geranylgeranyl_diphosphate  (chloroplast)
Subsystem: MetaCyc:geranylgeranyl diphosphate biosynthesis

1. geranylgeranyl pyrophosphate synthetase d0, EC 2.5.1.29
   [PR0101] Isopentenyl_diphosphate + [PR010301] trans_trans-Farnesyl_diphosphate <-> Diphosphate, Pyrophosphate + Geranylgeranyl_diphosphate  (chloroplast)
Subsystem: MetaCyc:plaunotol biosynthesis

1. Alternative NAD(P)H-ubiquinone oxidoreductase C1, EC 1.10.3.11
   O2, oxygen + 2 Plastoquinol-9 -> 2 H2O, water + 2 Plastoquinone-9  (chloroplast)
   Genes: LOC120082577 or LOC120084228
Subsystem: Redox cofactors

1. carotenoid beta-end group lyase (decyclizing); 5.5.1.19
   delta-Carotene -> alpha-Carotene  (chloroplast)
   Genes: lcl_NC_052351.1_prot_XP_038882520.1_2443
Subsystem: MetaCyc:alpha-carotene biosynthesis

1. carotenoid beta-end group lyase (decyclizing); 5.5.1.19
   delta-Carotene -> alpha-Carotene  (chloroplast)
   Genes: lcl_NC_052351.1_prot_XP_038882520.1_2443
Subsystem: MetaCyc:lutein biosynthesis

1. L-aspartate:L-glutamine amido-ligase (AMP-forming), EC 6.3.5.4
   H2O, water + Adenosine 5-triphosphate + Aspartate + Glutamine -> Diphosphate, Pyrophosphate + Adenosine 5-monophosphate + Glutamate + H+, proton + L-Asparagine  (chloroplast)
Subsystem: MetaCyc:L-asparagine biosynthesis I

1. chorismate:L-glutamine aminotransferase; 2.6.1.85
   Glutamine + H+, proton + Chorismate -> Glutamate + 4-Amino-4-deoxychorismate  (chloroplast)
2. 4-amino-4-deoxychorismate pyruvate-lyase; 4.1.3.38
   4-Amino-4-deoxychorismate -> Pyruvate + H+, proton + 4-Aminobenzoate; p-ABA  (chloroplast)
   Genes: (AT1G24807 [At1g24807] and ASA2 [At2g29690] and AT3G55870 [At3g55870] and AT5G57890 [At5g57890]) or ((lcl_NC_052355.1_prot_XP_038893244.1_268 or lcl_NC_052355.1_prot_XP_038893245.1_269) and ASA2 [At2g29690] and AT3G55870 [At3g55870] and AT5G57890 [At5g57890]) or (ASB1 [At1g25220] and ASA2 [At2g29690] and AT3G55870 [At3g55870] and AT5G57890 [At5g57890]) or (AT1G24807 [At1g24807] and ASA2 [At2g29690] and ASA1 [At5g05730] and AT5G57890 [At5g57890]) or ((lcl_NC_052355.1_prot_XP_038893244.1_268 or lcl_NC_052355.1_prot_XP_038893245.1_269) and ASA2 [At2g29690] and ASA1 [At5g05730] and AT5G57890 [At5g57890]) or (ASB1 [At1g25220] and ASA2 [At2g29690] and ASA1 [At5g05730] and AT5G57890 [At5g57890])
Subsystem: MetaCyc:4-aminobenzoate biosynthesis I

1. chorismate:L-glutamine aminotransferase; 2.6.1.85
   Glutamine + H+, proton + Chorismate -> Glutamate + 4-Amino-4-deoxychorismate  (chloroplast)
2. 4-amino-4-deoxychorismate pyruvate-lyase; 4.1.3.38
   4-Amino-4-deoxychorismate -> Pyruvate + H+, proton + 4-Aminobenzoate; p-ABA  (chloroplast)
   Genes: (AT1G24807 [At1g24807] and ASA2 [At2g29690] and AT3G55870 [At3g55870] and AT5G57890 [At5g57890]) or ((lcl_NC_052355.1_prot_XP_038893244.1_268 or lcl_NC_052355.1_prot_XP_038893245.1_269) and ASA2 [At2g29690] and AT3G55870 [At3g55870] and AT5G57890 [At5g57890]) or (ASB1 [At1g25220] and ASA2 [At2g29690] and AT3G55870 [At3g55870] and AT5G57890 [At5g57890]) or (AT1G24807 [At1g24807] and ASA2 [At2g29690] and ASA1 [At5g05730] and AT5G57890 [At5g57890]) or ((lcl_NC_052355.1_prot_XP_038893244.1_268 or lcl_NC_052355.1_prot_XP_038893245.1_269) and ASA2 [At2g29690] and ASA1 [At5g05730] and AT5G57890 [At5g57890]) or (ASB1 [At1g25220] and ASA2 [At2g29690] and ASA1 [At5g05730] and AT5G57890 [At5g57890])
Subsystem: MetaCyc:tetrahydrofolate biosynthesis II